A KEGG organism pathway
Organism: Halomonas sp. SF2003 (Prokaryotes > Bacteria > other Gammaproteobacteria > Halomonas)
Genes are placed on KEGG's reference pathway by orthology. The organism may not use every step.

## Reaction sequence 1
Step 1: beta-D-Glucose 6-phosphate => D-Glucono-1,5-lactone 6-phosphate. beta-D-Glucose 6-phosphate + NADP+ <=> D-Glucono-1,5-lactone 6-phosphate + NADPH + H+ (R02736, EC 1.1.1.363, 1.1.1.49). Catalysed by glucose-6-phosphate 1-dehydrogenase: zwf (C8233_07325). Alternatively: beta-D-Glucose 6-phosphate + NAD+ <=> D-Glucono-1,5-lactone 6-phosphate + NADH + H+ (R10907, EC 1.1.1.363). Catalysed by glucose-6-phosphate 1-dehydrogenase: zwf.
Step 2: D-Glucono-1,5-lactone 6-phosphate => 6-Phospho-D-gluconate. D-Glucono-1,5-lactone 6-phosphate + H2O <=> 6-Phospho-D-gluconate (R02035, EC 3.1.1.31). Catalysed by 6-phosphogluconolactonase: pgl (C8233_07320).
Step 3: 6-Phospho-D-gluconate => D-Ribulose 5-phosphate. 6-Phospho-D-gluconate + NADP+ <=> D-Ribulose 5-phosphate + CO2 + NADPH + H+ (R01528, EC 1.1.1.44). Catalysed by 6-phosphogluconate dehydrogenase: gnd (C8233_09375). Alternatively: 6-Phospho-D-gluconate + NAD+ <=> D-Ribulose 5-phosphate + CO2 + NADH + H+ (R10221, EC 1.1.1.343). Catalysed by 6-phosphogluconate dehydrogenase: gnd.
Step 4: D-Ribulose 5-phosphate <=> D-Xylulose 5-phosphate (R01529, EC 5.1.3.1). Catalysed by ribulose-phosphate 3-epimerase: C8233_08025.
Step 5: From the product of step 3: D-Ribulose 5-phosphate <=> D-Ribose 5-phosphate. D-Ribose 5-phosphate <=> D-Ribulose 5-phosphate (R01056, EC 5.3.1.6). Catalysed by ribose 5-phosphate isomerase A: C8233_11020.
Step 6: D-Ribose 5-phosphate + D-Xylulose 5-phosphate <=> Sedoheptulose 7-phosphate + D-Glyceraldehyde 3-phosphate. Sedoheptulose 7-phosphate + D-Glyceraldehyde 3-phosphate <=> D-Ribose 5-phosphate + D-Xylulose 5-phosphate (R01641, EC 2.2.1.1). Catalysed by transketolase: tkt (C8233_11675).
Step 7: Sedoheptulose 7-phosphate + D-Glyceraldehyde 3-phosphate <=> D-Erythrose 4-phosphate + D-Fructose 6-phosphate (R08575, EC 2.2.1.2). Catalysed by transaldolase: tal (C8233_08365).
Step 8: D-Erythrose 4-phosphate + D-Xylulose 5-phosphate <=> D-Fructose 6-phosphate + D-Glyceraldehyde 3-phosphate. D-Fructose 6-phosphate + D-Glyceraldehyde 3-phosphate <=> D-Erythrose 4-phosphate + D-Xylulose 5-phosphate (R01067, EC 2.2.1.1). Catalysed by transketolase: tkt.
Step 9: D-Fructose 6-phosphate <=> alpha-D-Glucose 6-phosphate. alpha-D-Glucose 6-phosphate <=> D-Fructose 6-phosphate (R13199, EC 5.3.1.9). Catalysed by glucose-6-phosphate isomerase: C8233_05840, C8233_15385.
Step 10: alpha-D-Glucose 6-phosphate <=> beta-D-Glucose 6-phosphate (R02739, EC 5.3.1.9). Catalysed by glucose-6-phosphate isomerase: C8233_05840, C8233_15385.

## Reaction sequence 2
Step 1: beta-D-Glucose 6-phosphate => D-Glucono-1,5-lactone 6-phosphate. Reaction R02736 (zwf), as in step 1 of reaction sequence 1.
Step 2: D-Glucono-1,5-lactone 6-phosphate => 6-Phospho-D-gluconate. Reaction R02035 (pgl), as in step 2 of reaction sequence 1.
Step 3: 6-Phospho-D-gluconate => 2-Dehydro-3-deoxy-6-phospho-D-gluconate. 6-Phospho-D-gluconate <=> 2-Dehydro-3-deoxy-6-phospho-D-gluconate + H2O (R02036, EC 4.2.1.12). Catalysed by phosphogluconate dehydratase: C8233_15400.
Step 4: 2-Dehydro-3-deoxy-6-phospho-D-gluconate <=> D-Glyceraldehyde 3-phosphate + Pyruvate (R05605, EC 4.1.2.14). Catalysed by 2-dehydro-3-deoxyphosphogluconate aldolase / (4S)-4-hydroxy-2-oxoglutarate aldolase: C8233_07315.

## Reaction sequence 3 (genes listed for only part of it)
Step 1: D-Ribulose 5-phosphate + Formaldehyde <=> D-arabino-Hex-3-ulose 6-phosphate. Reaction R05338. No gene is listed for this step.
Step 2: D-arabino-Hex-3-ulose 6-phosphate <=> D-Fructose 6-phosphate. Reaction R05339. No gene is listed for this step.
Step 3: D-Fructose 6-phosphate => D-Fructose 1,6-bisphosphate. ATP + D-Fructose 6-phosphate <=> ADP + D-Fructose 1,6-bisphosphate (R00756, EC 2.7.1.11). Catalysed by ATP-dependent phosphofructokinase / diphosphate-dependent phosphofructokinase: C8233_07000.
Step 4: D-Fructose 1,6-bisphosphate <=> D-Glyceraldehyde 3-phosphate. D-Fructose 1,6-bisphosphate <=> Glycerone phosphate + D-Glyceraldehyde 3-phosphate (R01068, EC 4.1.2.13). Catalysed by fructose-bisphosphate aldolase, class II: C8233_11660.

## Further reactions
* D-Ribose 5-phosphate <=> 5-Phospho-alpha-D-ribose 1-diphosphate. ATP + D-Ribose 5-phosphate <=> AMP + 5-Phospho-alpha-D-ribose 1-diphosphate (R01049, EC 2.7.6.1). Catalysed by ribose-phosphate pyrophosphokinase: C8233_07855.
* 6-Phospho-D-gluconate => 6-Phospho-2-dehydro-D-gluconate. 6-Phospho-D-gluconate + NAD+ <=> 6-Phospho-2-dehydro-D-gluconate + NADH + H+ (R02032, EC 1.1.1.43). Catalysed by phosphogluconate 2-dehydrogenase: C8233_00385.
* 6-Phospho-D-gluconate => 6-Phospho-2-dehydro-D-gluconate. 6-Phospho-D-gluconate + NADP+ <=> 6-Phospho-2-dehydro-D-gluconate + NADPH + H+ (R02034, EC 1.1.1.43). Catalysed by phosphogluconate 2-dehydrogenase: C8233_00385.
* D-Fructose 6-phosphate <=> D-Fructose 1,6-bisphosphate. Diphosphate + D-Fructose 6-phosphate <=> Orthophosphate + D-Fructose 1,6-bisphosphate (R00764, EC 2.7.1.90). Catalysed by ATP-dependent phosphofructokinase / diphosphate-dependent phosphofructokinase: C8233_07000.
* alpha-D-Glucose 6-phosphate <=> beta-D-Fructose 6-phosphate (R02740, EC 5.3.1.9). Catalysed by glucose-6-phosphate isomerase: C8233_05840, C8233_15385.
* D-Gluconic acid => 6-Phospho-D-gluconate. ATP + D-Gluconic acid <=> ADP + 6-Phospho-D-gluconate (R01737, EC 2.7.1.12). Catalysed by gluconokinase: C8233_14505.
* 2-Keto-D-gluconic acid => 6-Phospho-2-dehydro-D-gluconate. ATP + 2-Keto-D-gluconic acid <=> ADP + 6-Phospho-2-dehydro-D-gluconate (R02658, EC 2.7.1.13). Catalysed by dehydrogluconokinase: C8233_00390.
* D-Glucose => D-Glucono-1,5-lactone. D-Glucose + Quinone <=> D-Glucono-1,5-lactone + Hydroquinone (R00305, EC 1.1.5.9). Catalysed by glucose dehydrogenase: C8233_01730.
* D-Glucono-1,5-lactone => D-Gluconic acid. D-Glucono-1,5-lactone + H2O <=> D-Gluconic acid (R01519, EC 3.1.1.17). Catalysed by gluconolactonase: C8233_04695.
* D-Ribose <=> D-Ribose 5-phosphate. ATP + D-Ribose <=> ADP + D-Ribose 5-phosphate (R01051, EC 2.7.1.15). Catalysed by ribokinase: C8233_02500.
* alpha-D-Ribose 1-phosphate <=> D-Ribose 5-phosphate (R01057, EC 5.4.2.2). Catalysed by phosphomannomutase / phosphoglucomutase: C8233_12790.
* Deoxyribose <=> 2-Deoxy-D-ribose 5-phosphate. 2-Deoxy-D-ribose 5-phosphate + ADP <=> Deoxyribose + ATP (R02750, EC 2.7.1.15). Catalysed by ribokinase: C8233_02500.

The pathway described above: Pentose phosphate pathway - Halomonas sp. SF2003
KEGG pathway haf00030
Class: Metabolism > Carbohydrate metabolism

## Modules complete in this genome
* Pentose phosphate pathway (Pentose phosphate cycle) (M00004)
* PRPP biosynthesis, ribose-5P => PRPP (M00005)
* Pentose phosphate pathway, oxidative phase, glucose-6P => ribulose-5P (M00006)
* Pentose phosphate pathway, non-oxidative phase, fructose-6P => ribose-5P (M00007)
* Entner-Doudoroff pathway, glucose-6P => glyceraldehyde-3P + pyruvate (M00008)
